Porphyrin and chlorophyll metabolism in Enterococcus durans
Subsystem of 53345.74 (emmamglass/Bacterial_Pathogens_GENRE_Database), a genome-scale metabolic model of Enterococcus durans. It holds 18 reactions and 22 genes.
The model file names no subsystems; reactions are grouped by the subsystem or pathway that their identifiers have in BiGG, VMH, KEGG or MetaCyc, so a group may be only a fragment of its pathway.
The model names genes by KEGG entries, such as mhad:B586_10000. These are probably homologs, not this organism's own genes.

reaction | equation | compartment | EC | gene rule | PMID
rxn03150_c: alpha-ribazole 5-phosphate phosphatase | alpha-Ribazole 5'-phosphate + H2O => alpha-Ribazole + Phosphate | cytosol | 3.1.3.73 | mhad:B586_10000 or thep:DYI95_010310 or dho:Dia5BBH33_09470 | -
rxn32318_c: Coproporphyrinogen-Iii:S-Adenosyl-L-Methionine Oxidoreductase(Decarboxylating) | CoproporphyrinogenIII + 2 S-Adenosyl-L-methionine <=> ProtoporphyrinogenIX + 2 5'-Deoxyadenosine + 2 CO2 + 2 L-Methionine | cytosol | 1.3.98.3, 1.3.99.22 | bwh:A9C19_05950 or grl:LPB144_08830 or csr:Cspa_c34350 | -
rxn07587_c: S-Adenosyl-L-Methionine:Cobalt-Precorrin-5B (C1)-Methyltransferase | Cobalt-precorrin 5B + S-Adenosyl-L-methionine <=> Cobalt-precorrin 6 + S-Adenosyl-homocysteine + H+ | cytosol | 2.1.1.195 | fpr:FP2_02770 or pth:PTH_0951 or fpra:CG447_11805 or fpa:FPR_29210 | -
rxn07588_c: rxn07588 | S-Adenosyl-L-methionine + Cobalt-precorrin 6B <=> Cobalt-precorrin 7 + S-Adenosyl-homocysteine + H+ | cytosol | 2.1.1.-, 2.1.1.132 | mbg:BN140_1584 | -
rxn03534_c: Precorrin 5 <=> Precorrin 6X | Precorrin 5 + H2O + S-Adenosyl-L-methionine <=> Precorrin 6A + S-Adenosyl-homocysteine + Acetate + 2 H+ | cytosol | 2.1.1.152 | mbry:B1812_16085 | -
rxn35413_c: Uroporphyrinogen Methyltransferase | UroporphyrinogenIII + 2 S-Adenosyl-L-methionine <=> Precorrin 2 + 2 S-Adenosyl-homocysteine + H+ | cytosol | 2.1.1.107 | asoc:CB4_03919 | -
rxn37661_c: Anaerobic Cobalt Chelatase | Co2+ + Sirohydrochlorin <=> Cobalt-precorrin 2 + 2 H+ | cytosol | 4.99.1.3 | kal:KALB_1452 or lgo:JCM16774_2166 | -
rxn05029_c: ATP:cobinamide Cobeta-adenosyltransferase | Cobinamide + ATP <=> Triphosphate + Adenosyl cobinamide | cytosol | 2.5.1.17 | salx:SALLE_v1c00930 | -
rxn03535_c: ATP:cob(I)yrinic acid-a,c-diamide Cobeta-adenosyltransferase | Cob(I)yrinate diamide + ATP <=> Adenosyl cobyrinate diamide + Triphosphate | cytosol | 2.5.1.17 | salx:SALLE_v1c00930 | -
rxn08194_c: Atp:Cob(I)Alamin Co-Beta-Adenosyltransferase | Cbl + ATP <=> Calomide + Triphosphate | cytosol | 2.5.1.17 | salx:SALLE_v1c00930 | -
rxn03540_c: adenosylcobyric acid synthase (glutamine-hydrolysing) | 4 H2O + 4 ATP + 4 L-Glutamine + Adenosyl cobyrinate diamide <=> Adenosylcobyric acid + 4 ADP + 4 Phosphate + 4 L-Glutamate + 4 H+ | cytosol | 6.3.5.10 | lin:cbiP | -
rxn32256_c: Glutamate--Trna Ligase | tRNA-Glu + ATP + L-Glutamate <=> L-Glutamyl-tRNA-Glu + PPi + AMP + H+ | cytosol | 6.1.1.17, 6.1.1.24 | edu:LIU_02015 | -
rxn31826_c: Ferroxidase, Iron Ii:Oxygen Oxidoreductase | 4 Fe2+ + O2 + 4 H+ <=> 4 fe3 + 2 H2O | cytosol | 1.16.3.1 | kcr:Kcr_0583 | -
rxn11665_c: rxn11665 | Mg-Protoporphyrin IX 13-monomethyl ester + H2O + A <=> 13(1)-Hydroxy-Mg-protoporphyrin IX 13-monomethyl ester + AH2 | cytosol | - | cyj:Cyan7822_3999 | -
rxn11666_c: rxn11666 | 13(1)-Hydroxy-Mg-protoporphyrin IX 13-monomethyl ester + A <=> 13(1)-Oxo-Mg-protoporphyrin IX 13-monomethyl ester + AH2 | cytosol | - | cyj:Cyan7822_3999 | -
rxn11667_c: rxn11667 | 13(1)-Oxo-Mg-protoporphyrin IX 13-monomethyl ester + A <=> Divinylprotochlorophyllide + AH2 | cytosol | - | cyj:Cyan7822_3999 | -
rxn38136_c: (S)-4-Amino-5-oxopentanoate 4,5-aminomutase | L-Glutamate1-semialdehyde <=> 5-Aminolevulinate | cytosol | 5.4.3.8 | nah:F5544_08375 | -
rxn38539_c: Magnesium-protoporphyrin IX chelatase | Mg + Protoporphyrin + H2O + ATP <=> Mg-protoporphyrin IX + ADP + Phosphate + 3 H+ | cytosol | 6.6.1.1 | mka:MK0192 | -

Genes: edu:LIU_02015, mhad:B586_10000, thep:DYI95_010310, dho:Dia5BBH33_09470, bwh:A9C19_05950, grl:LPB144_08830, csr:Cspa_c34350, fpr:FP2_02770, pth:PTH_0951, fpra:CG447_11805, fpa:FPR_29210, kal:KALB_1452, lgo:JCM16774_2166, mbg:BN140_1584, mbry:B1812_16085, salx:SALLE_v1c00930, kcr:Kcr_0583, cyj:Cyan7822_3999, nah:F5544_08375, asoc:CB4_03919, mka:MK0192, lin:cbiP